One subsystem of AGORA2 Bacillus cereus ATCC 10876, a genome-scale metabolic model of Bacillus cereus ATCC 10876, version 2.01: 7 reactions and 9 genes.

1. Erythronate 4-phosphate (4per) dehydrogenase, EC 1.1.1.290
   4-Phospho-D-erythronate + NAD+ <=> H+ + NADH + 2-Oxo-3-hydroxy-4-phosphobutanoate  (cytosol)
   Genes: 526980.3.4138_4.peg

2. O-Phospho-4-hydroxy-L-threonine:2-oxoglutarate aminotransferase, EC 2.6.1.52
   L-glutamate + 2-Oxo-3-hydroxy-4-phosphobutanoate <=> 2-Oxoglutarate + O-Phospho-4-hydroxy-L-threonine  (cytosol)
   Genes: 526980.3.4139.peg

3. 4-Hydroxy-L-threonine synthase, EC 4.2.3.1
   H2O + O-Phospho-4-hydroxy-L-threonine => 4-Hydroxy-L-threonine + phosphate  (cytosol)
   Genes: DJ50_RS21320 or WP_000276439.1

4. Pyridoxine biosynthesis glutamine amidotransferase, EC 2.4.2.-
   Glyceraldehyde 3-phosphate + L-glutamine + D-ribulose 5-phosphate(2-) => L-glutamate + 3 H2O + H+ + phosphate + Pyridoxal 5-phosphate  (cytosol)
   Genes: DJ50_RS00340 or DJ50_RS00335

5. Pyridoxamine Kinase, EC 2.7.1.35
   ATP + Pyridoxamine => ADP + H+ + Pyridoxamine 5-phosphate  (cytosol)
   Genes: WP_000612105.1 or DJ50_RS21315

6. Pyridoxal Kinase, EC 2.7.1.35
   ATP + Pyridoxal => ADP + H+ + Pyridoxal 5-phosphate  (cytosol)
   Genes: 526980.3.536_12.peg

7. Pyridoxine Kinase, EC 2.7.1.35
   ATP + Pyridoxine => ADP + H+ + Pyridoxine 5-phosphate  (cytosol)
   Genes: DJ50_RS21315 or WP_000612105.1

Genes: DJ50_RS21320, WP_000276439.1, 526980.3.4139.peg, 526980.3.4138_4.peg, DJ50_RS00340, DJ50_RS00335, WP_000612105.1, DJ50_RS21315, 526980.3.536_12.peg

Subsystem: Vitamin B6 metabolism